295405.11 (emmamglass/PATHGENN): fatty acid beta-oxidation II (peroxisome)
Organism: Bacteroides fragilis YCH46
3 reactions and 3 genes.
The model file names no subsystems; reactions are grouped by the subsystem or pathway that their identifiers have in BiGG, VMH, KEGG or MetaCyc, so a group may be only a fragment of its pathway.
The model names genes by KEGG entries, such as dml:Dmul_11600. These are probably homologs, not this organism's own genes.

reaction | equation | compartment | EC | gene rule | PMID
rxn35692_c: Acyl-Coa Oxidase | Myristoyl-CoA + O2 → (2E)-Tetradecenoyl-CoA + H2O2 | cytosol | 1.3.3.6 | dml:Dmul_11600 or lbj:LBJ_1648 | -
rxn35691_c: Acyl-Coa Oxidase | O2 + Palmitoyl-CoA → (2E)-Hexadecenoyl-CoA + H2O2 | cytosol | 1.3.3.6 | dml:Dmul_11600 or lbj:LBJ_1648 | -
rxn35693_c: Acyl-Coa Oxidase | Hexanoyl-CoA + O2 → (2E)-Hexenoyl-CoA + H2O2 | cytosol | 1.3.3.6 | dml:Dmul_11600 or ctc:CTC_01387 or lbj:LBJ_1648 | -

Genes: dml:Dmul_11600, lbj:LBJ_1648, ctc:CTC_01387